# Quorum sensing - Sinorhizobium fredii NGR234
KEGG pathway rhi02024
Organism: Sinorhizobium fredii NGR234 (Prokaryotes > Bacteria > Alphaproteobacteria > Sinorhizobium)
The steps and any description are KEGG's general ones. This genome's genes are matched to them by orthology.
Class: Cellular Processes > Cellular community - prokaryotes

Quorum sensing (QS) is a regulatory system that allows bacteria to share information about cell density and adjust gene expression accordingly. All QS bacteria produce and release chemical signal molecules called autoinducers (AIs) that increase in concentration as a function of cell density. The most commonly studied AIs belong to one of the following three categories: acylated homoserine lactones, also referred to as AI-1, used by Gram-negative bacteria; peptide signals, used by Gram-positive bacteria; and AI-2, used by both Gram-negative and Gram-positive bacteria. QS can be divided into at least 4 steps: production of AIs by the bacterial cell; release of AIs, either actively or passively, into the surrounding environment; recognition of AIs by specific receptors; and leading to changes in gene regulation once they exceed a threshold concentration. The processes controlled by QS include virulence, competence, conjugation, antibiotic production, motility, sporulation, and biofilm formation.

[Interactions and regulation (reference wiring, genes placed by orthology)]
traI is linked to traR via N-(3-Oxooctanoyl)homoserine lactone.
traR induces expression of traI and trbB group (trbB, trbC, trbD, trbEb, trbEa, trbJ, trbK, trbL, trbF, trbG, trbH, trbI).
traM inhibits traR.
traR induces expression of traM.
NGR_c01050 [crp] induces expression of NGR_c17620 [zur].
NGR_c16900 [sinI] is linked to NGR_c16890 [sinR] via N-Acyl-L-homoserine lactone.
NGR_c16890 [sinR] induces expression of NGR_c16900 [sinI].

[Genes]
NGR_a01400: probable peptide ABC transporter ATP-binding protein y4tS [K02032]
NGR_a01410: probable peptide ABC transporter ATP-binding protein y4tR [K02031]
NGR_a01420: probable peptide ABC transporter permease y4tQ [K02034]
NGR_a01430: probable peptide ABC transporter permease y4tP [K02033]
NGR_a01440: probable periplasmic peptide binding protein y4tO of ABC-transporter [K02035]
traM (NGR_a04080): repressor protein TraM of functions required for conjugal transfer of pNGR234a [K20272]
traR (NGR_a04090): LuxR-type activtator protein TraR for conjugal transfer of pNGR234a [K19732]
trbI (NGR_a04100): conjugal transfer protein TrbI [K20533]
trbH (NGR_a04110): precursor for probable conjugal transfer membrane protein TrbG [K20267]
trbG (NGR_a04120): precursor for probable conjugal transfer protein TrbG [K20532]
trbF (NGR_a04130): conjugal transfer protein TrbF [K20531]
trbL (NGR_a04140): conjugal transfer multi-pass membrane protein TrbL [K07344]
trbK (NGR_a04150): precursor for probable conjugal transfer protein TrbK [K20555]
trbJ (NGR_a04160): conjugal transfer protein TrbJ [K20266]
trbEb (NGR_a04170): product corresponding to the carboxy-terminus of conjugal transfer protein TrbE [K20530; EC 7.4.2.8]
trbEa (NGR_a04180): product corresponding to the amino-terminus of conjugal transfer protein TrbE [K20530; EC 7.4.2.8]
trbD (NGR_a04190): conjugal transfer protein TrbD [K20529]
trbC (NGR_a04200): conjugal transfer protein TrbC [K20528]
trbB (NGR_a04210): conjugal transfer protein TrbB [K20527; EC 7.4.2.8]
traI (NGR_a04220): autoinducer synthetase TraI for activation of conjugal transfer via TraR [K22955; EC 2.3.1.184]
NGR_b02100: putative DAHP synthetase protein [K01626; EC 2.5.1.54]
NGR_b06060: putative ATPase component of various ABC-type transport system [K02031, K02032]
NGR_b06070: putative ABC transport system permease protein [K02034]
NGR_b06080: putative ABC-type dipeptide/oligopeptide/nickel transport system, permease component [K02033]
NGR_b06090: putative ABC-type dipeptide transport system, periplasmic component [K02035]
NGR_b06230: putative ATPase component of various ABC-type transport system [K02031, K02032]
NGR_b06240: predicted ABC-type dipeptide/oligopeptide/nickel transport system, permease component [K02034]
NGR_b06250: predicted ABC-type dipeptide/oligopeptide/nickel transport system, permease component [K02033]
NGR_b06260: predicted ABC-type dipeptide transport system, periplasmic component [K02035]
NGR_b06720: predicted ATPase component of various ABC-type transport system [K02031, K02032]
NGR_b06730: predicted ABC-type dipeptide transport system, periplasmic component [K02035]
NGR_b06740: predicted ABC-type dipeptide/oligopeptide/nickel transport systems, permease component [K02033]
NGR_b06750: putative ABC-type antimicrobial peptide transport system, permease component [K02034]
NGR_b07320: predicted ABC-type dipeptide transport system, periplasmic component [K02035]
NGR_b07340: putative ABC transporter ATP-binding [K02031]
NGR_b07350: putative ABC transport system permease protein [K02034]
NGR_b07360: ABC transporter, membrane spanning protein [K02033]
NGR_b12120: pectate lysase-like hypothetical protein [K01728; EC 4.2.2.2]
NGR_b12320: putative ATP-binding component of ABC transporter [K02031, K02032]
NGR_b12330: oligopeptide ABC transporter [K02035]
NGR_b12340: putative permease component of ABC transporter [K02033]
NGR_b12350: putative transmembrane permease component of ABC transporter [K02034]
kdpE (NGR_b12500): response regulator in two-component regulatory system with KdpE, regulation of potassium translocation [K07667]
NGR_b12600: putative substrate-binding ABC transporter protein [K01999]
NGR_b12610: putative transmembrane component of ABC transporter [K01997]
NGR_b12620: branched-chain amino acid ABC transporter, permease protein [K01998]
NGR_b12630: probable branched-chain amino acid ABC transporter, ATP-binding protein [K01995]
NGR_b12640: probable branched-chain amino acid ABC transporter, ATP-binding protein [K01996]
NGR_b12810: probable spermidine/putrescine ABC transporter, permease protein [K02053]
NGR_b12820: probable spermidine/putrescine ABC transporter, permease protein [K02054]
NGR_b12830: ABC transporter, binding protein [K02055]
NGR_b12840: putative ABC transporter ATP-binding protein [K02052]
NGR_b13740: oligopeptide ABC transporter, periplasmic oligopeptide-binding protein [K15580]
NGR_b13750: oligopeptide ABC transporter, permease protein [K15581]
NGR_b13760: ABC oligopeptide transporter, inner membrane subunit OppC [K15582]
NGR_b13770: ABC oligopeptide transporter, fused ATPase subunits [K10823, K15583]
NGR_b14280: putative ABC transporter [K02052]
NGR_b14680: ABC transporter ATP-binding protein [K01995]
NGR_b14690: ABC transporter, ATP-binding protein [K01996]
NGR_b14700: putative permease component of ABC transporter [K01997]
NGR_b14710: branched-chain amino acid ABC transporter, permease protein [K01998]
NGR_b14720: leucine-, isoleucine-, valine-, threonine-, and alanine-binding protein precursor [K01999]
NGR_b15300: probable amino acid ABC transporter, substrate-binding protein [K01999]
NGR_b15720: peptide/nickel transport system ATP-binding protein [K02032]
NGR_b15730: putative ATP-binding component of ABC transporter [K02031]
NGR_b15740: putative permease component of ABC transporter [K02034]
NGR_b15750: putative transmembrane component of ABC transporter [K02033]
NGR_b15760: putative substrate-binding component of ABC transporter [K02035]
NGR_b16390: leucine-specific binding protein precursor [K01999]
NGR_b16400: branched-chain amino acid ABC transporter, permease protein [K01998]
NGR_b16410: putative permease component of ABC transporter [K01997]
NGR_b16420: ABC transporter, ATP-binding protein [K01996]
NGR_b16430: ABC transporter ATP-binding protein [K01995]
NGR_b16560: ABC transporter permease protein, putative [K02053]
NGR_b16570: probable permease of ABC transporter [K02054]
NGR_b16580: ABC transporter substrate-binding protein [K02055]
NGR_b16590: polyamine ABC transporter, ATP-binding protein, putative [K02052]
NGR_b16970: putative ABC-transporter ATP-binding protein [K02052]
NGR_b16980: putative ABC transport system, permease protein [K02053]
NGR_b16990: probable polyamine ABC transporter, permease protein [K02054]
NGR_b17000: putative amino acid ABC transporter, periplasmic solute-binding protein [K02055]
NGR_b17200: periplasmic oligopeptide-binding protein precursor [K02035]
NGR_b17210: putative oligopeptide ABC transporter, permease protein [K02033]
NGR_b17220: putative oligopeptide ABC transporter, permease protein [K02034]
NGR_b17230: probable oligopeptide ABC transporter, ATP-binding protein [K02031]
NGR_b17240: probable oligopeptide ABC transporter, ATP-binding protein [K02032]
NGR_b22680: putative branched-chain amino acid ABC transporter [K01999]
NGR_b22690: putative branched-chain amino acid ABC transporter [K01997]
NGR_b22700: putative branched-chain amino acid ABC transporter [K01998]
NGR_b22710: putative branched-chain amino acid ABC transporter [K01995]
NGR_b22720: putative branched-chain amino acid ABC transporter [K01996]
NGR_c00820: putative inner membrane protein translocase component YidC [K03217]
NGR_c01050: putative transcriptional regulator, Crp/Fnr family [K10914]
fadD (NGR_c01180): long-chain-fatty-acid-CoA-ligase [K01897; EC 6.2.1.3]
secD1 (NGR_c02010): protein-export membrane protein SecD/SecF [K12257]
NGR_c04400: putative LuxR/GerE family transcriptional regulator [K18098]
NGR_c05450: amino acid ABC transporter, substrate-binding protein [K01999]
NGR_c05950: N-acyl homoserine lactone hydrolase [K13075; EC 3.1.1.81]
NGR_c05990: putative permease component of ABC transporter [K01998]
NGR_c06000: branched-chain amino acid ABC transporter, permease protein [K01997]
NGR_c06010: putative ATP-binding component of ABC transporter [K01996]
NGR_c06020: putative ABC transporter ATP-binding protein [K01995]
NGR_c06030: putative ABC branched-chain amino transporter, periplasmic binding protein [K01999]
NGR_c06060: long-chain-fatty-acid--CoA ligase [K01897; EC 6.2.1.3]
NGR_c06150: hypothetical protein [K11530; EC 5.3.1.32]
NGR_c09160: hypothetical ABC-transporter permease protein [K01997]
ribD (NGR_c09590): riboflavin biosynthesis protein RibD [K11752; EC 3.5.4.26, 1.1.1.193]
secE (NGR_c11760): putative preprotein translocase, SecE subunit [K03073]
secY (NGR_c12100): secretion protein SecY [K03076]
NGR_c13010: protein Hfq [K03666]
yajC (NGR_c13800): preprotein translocase [K03210]
secD2 (NGR_c13810): protein-export membrane protein SecD [K12257]
NGR_c14710: predicted peptide ABC transporter, substrate-binding protein [K02035]
NGR_c15220: putative solute-binding component of ABC transporter [K01999]
NGR_c16890: transcriptional regulator NgrR, LuxR family [K19733]
NGR_c16900: autoinducer synthetase-like protein, NgrI [K22968; EC 2.3.1.184]
NGR_c16990: predicted 2-dehydro-3-deoxyphosphoheptonate aldolase [K01626; EC 2.5.1.54]
NGR_c17620: zinc uptake transcriptional regulator protein, Fur family [K09823]
NGR_c19260: phenazine antibiotic biosynthesis related protein [K06998; EC 5.3.3.17]
NGR_c19690: putative solute-binding component of ABC transporter [K02055]
NGR_c20660: branched-chain amino acid ABC transporter, periplasmic substrate-binding protein [K01999]
NGR_c20670: branched-chain amino acid ABC transporter, permease protein [K01997]
NGR_c20680: branched-chain amino acid ABC transporter, permease protein [K01998]
livG (NGR_c20690): branched-chain amino acid ABC transporter, ATP-binding protein [K01995]
livF (NGR_c20700): predicted branched-chain amino acid transport ATP-binding protein [K01996]
NGR_c21490: putative solute-binding component of ABC transporter [K02055]
NGR_c21500: putative transmembrane component of ABC transporter [K02054]
NGR_c21510: putative transmembrane component of ABC transporter [K02053]
NGR_c21520: putative ATP-binding component of ABC transporter [K02052]
NGR_c21620: putative substrate-binding component of ABC transporter protein [K02035]
NGR_c21630: putative permease component of ABC transporter [K02033]
NGR_c21640: putative ABC transporter, permease protein [K02034]
NGR_c21650: putative ATP-binding component of ABC transporter [K02031, K02032]
NGR_c21690: putative ABC transporter periplasmic binding protein [K02055]
NGR_c21700: putative ATP-binding component of ABC transporter [K02052]
NGR_c21710: putative transmembrane component of ABC transporter [K02054]
NGR_c21720: putative transmembrane component of ABC transporter [K02053]
NGR_c24410: putative ATP-binding component of ABC transporter [K02032]
NGR_c24420: dipeptide ABC transporter, ATP-binding protein [K02031]
NGR_c24430: putative transmembrane component of ABC transporter [K02034]
NGR_c24440: Binding-protein-dependent transport systems inner membrane component [K02033]
NGR_c24450: ABC transporter, periplasmic oligopeptide-binding protein [K02035]
NGR_c25150: putative solute-binding component of ABC transporter [K01999]
NGR_c25170: putative ATP-binding component of ABC transporter [K01996]
NGR_c25180: putative ATP-binding component of ABC transporter [K01995]
NGR_c25190: putative transmembrane component of ABC transporter [K01998]
NGR_c25200: putative transmembrane component of ABC transporter [K01997]
NGR_c25300: binding-protein-dependent transport systems inner membrane component [K02053]
NGR_c25310: ABC transporter permease protein [K02054]
NGR_c25320: putative ATP-binding component of ABC transporter [K02052]
NGR_c25330: putative substrate-binding component of ABC transporter [K02055]
secA (NGR_c26720): protein translocase subunit SecA [K03070; EC 7.4.2.8]
NGR_c28110: phenazine antibiotic biosynthesis related protein [K06998; EC 5.3.3.17]
NGR_c30560: putative permease component of ABC transporter [K01998]
NGR_c30570: putative permease component of ABC transporter [K01997]
NGR_c30580: putative ATP-binding component of ABC transporter [K01996]
NGR_c30590: putative ATP-binding component of ABC transporter [K01995]
NGR_c30600: putative substrate-binding component of ABC transporter [K01999]
NGR_c32250: signal recognition particle protein [K03106; EC 3.6.5.4]
ftsY (NGR_c32300): signal recognition particle-docking protein FtsY [K03110]
NGR_c32870: putative transcriptional regulator, LuxR family [K07782]
secB (NGR_c33550): protein-export chaperone SecB [K03071]
NGR_c34330: putative extracellular ligand-binding receptor [K01999]
NGR_c34340: putative branched-chain amino acid transport system / permease component [K01997]
NGR_c34350: putative branched-chain amino acid transport system / permease component [K01998]
NGR_c34360: putative branched-chain amino acid ABC transporter, ATP-binding protein [K01995]
NGR_c34370: putative branched-chain amino acid ABC transporter, ATP-binding protein [K01996]

[Compounds on the reference map, across all species]
Oxygen; Orthophosphate; Sulfate; Succinate semialdehyde; 4-Aminobutanoate; L-Noradrenaline; L-Adrenaline; L-Fucose; N-Butyryl-L-homoserine lactone; N-(3-Oxooctanoyl)homoserine lactone; N-Heptanoylhomoserine lactone; N-(3-Hydroxy-7-cis-tetradecenoyl)homoserine lactone; 2-Heptyl-3-hydroxy-quinolone; AI-2; 3',5'-Cyclic diGMP; CAI-1; N-Acyl-L-homoserine lactone; cis-11-Methyl-2-dodecenoic acid; 2-Heptyl-4(1H)-quinolone; N-(4-Coumaroyl)-L-homoserine lactone; (4S)-4-Hydroxy-5-phosphooxypentane-2,3-dione; N-(3-Hydroxybutanoyl)-L-homoserine lactone; N-Hexanoyl-L-homoserine lactone; N-(3-Oxohexanoyl)-L-homoserine lactone; N-Octanoyl-L-homoserine lactone; N-3-Hydroxyoctanoyl-L-homoserine lactone; N-3-Oxo-dodecanoyl-L-homoserine lactone; cis-2-Dodecenoic acid; AIP-1; CSP; CSP; Blp; SHP2; SHP3; cCF10; iCF10; cAD1; iAD1; ComX pheromone; PhrA pentapeptide; PhrC pentapeptide; PhrE pentapeptide; PhrF pentapeptide; PhrG pentapeptide; PhrH pentapeptide; PhrK pentapeptide; NprX peptide; PapR peptide; AIP-2; AIP-3; AIP-4; AgrD peptide; AgrD1 peptide; GBAP; R-THMF

[Related pathways]
Flagellar assembly
